# Microbial metabolism in diverse environments - Syntrophus aciditrophicus
KEGG pathway sat01120
Organism: Syntrophus aciditrophicus (Prokaryotes > Bacteria > Thermodesulfobacteriota > Syntrophus)
The steps and any description are KEGG's general ones. This genome's genes are matched to them by orthology.
Class: Pathway map

Pentose phosphate pathway, non-oxidative phase, fructose-6P => ribose-5P (module M00007, complete in this genome):
1. D-Fructose 6-phosphate + D-Glyceraldehyde 3-phosphate <=> D-Erythrose 4-phosphate + D-Xylulose 5-phosphate (R01067, EC 2.2.1.1). Catalysed by transketolase: SYN_01447.
2. D-Erythrose 4-phosphate + D-Fructose 6-phosphate <=> Sedoheptulose 7-phosphate + D-Glyceraldehyde 3-phosphate. Sedoheptulose 7-phosphate + D-Glyceraldehyde 3-phosphate <=> D-Erythrose 4-phosphate + D-Fructose 6-phosphate (R08575, EC 2.2.1.2). Catalysed by transaldolase: SYN_02165.
3. Sedoheptulose 7-phosphate + D-Glyceraldehyde 3-phosphate <=> D-Ribose 5-phosphate + D-Xylulose 5-phosphate (R01641, EC 2.2.1.1). Catalysed by transketolase: SYN_01447.
4. D-Xylulose 5-phosphate <=> D-Ribulose 5-phosphate. D-Ribulose 5-phosphate <=> D-Xylulose 5-phosphate (R01529, EC 5.1.3.1). Catalysed by ribulose-phosphate 3-epimerase: SYN_01763.
5. D-Ribulose 5-phosphate <=> D-Ribose 5-phosphate. D-Ribose 5-phosphate <=> D-Ribulose 5-phosphate (R01056, EC 5.3.1.6). Catalysed by ribose 5-phosphate isomerase B: SYN_02366.

Reductive pentose phosphate cycle (Calvin cycle) (module M00165, partly present):
1. CO2 + D-Ribulose 1,5-bisphosphate <=> 3-Phospho-D-glycerate. Reaction R00024. No gene is listed for this step.
2. 3-Phospho-D-glycerate <=> 3-Phospho-D-glyceroyl phosphate. ATP + 3-Phospho-D-glycerate <=> ADP + 3-Phospho-D-glyceroyl phosphate (R01512, EC 2.7.2.3). Catalysed by phosphoglycerate kinase: SYN_01396.
3. 3-Phospho-D-glyceroyl phosphate <=> D-Glyceraldehyde 3-phosphate. D-Glyceraldehyde 3-phosphate + Orthophosphate + NAD+ <=> 3-Phospho-D-glyceroyl phosphate + NADH + H+ (R01061, EC 1.2.1.12). Catalysed by glyceraldehyde 3-phosphate dehydrogenase (phosphorylating): SYN_01810.
4. D-Glyceraldehyde 3-phosphate <=> Glycerone phosphate (R01015, EC 5.3.1.1). Catalysed by triosephosphate isomerase (TIM): SYN_03790.
5. D-Glyceraldehyde 3-phosphate + Glycerone phosphate <=> D-Fructose 1,6-bisphosphate. D-Fructose 1,6-bisphosphate <=> Glycerone phosphate + D-Glyceraldehyde 3-phosphate (R01068, EC 4.1.2.13). Catalysed by fructose 1,6-bisphosphate aldolase/phosphatase: SYN_02232; fructose-bisphosphate aldolase, class II: SYN_00557, SYN_02954.
6. D-Fructose 1,6-bisphosphate <=> D-Fructose 6-phosphate. D-Fructose 1,6-bisphosphate + H2O <=> D-Fructose 6-phosphate + Orthophosphate (R00762, EC 3.1.3.11). Catalysed by fructose 1,6-bisphosphate aldolase/phosphatase: SYN_02232; fructose-1,6-bisphosphatase I: SYN_01924.
7. D-Fructose 6-phosphate + D-Glyceraldehyde 3-phosphate <=> D-Erythrose 4-phosphate + D-Xylulose 5-phosphate. Reaction R01067 (SYN_01447), as in step 1 of module M00007.
8. D-Erythrose 4-phosphate + Glycerone phosphate <=> Sedoheptulose 1,7-bisphosphate. Sedoheptulose 1,7-bisphosphate <=> Glycerone phosphate + D-Erythrose 4-phosphate (R01829, EC 4.1.2.13). Catalysed by fructose-bisphosphate aldolase, class II: SYN_00557, SYN_02954.
9. From the product of step 7: D-Erythrose 4-phosphate + D-Fructose 6-phosphate <=> Sedoheptulose 7-phosphate + D-Glyceraldehyde 3-phosphate. Reaction R08575 (SYN_02165), as in step 2 of module M00007.
10. From the product of step 8: Sedoheptulose 1,7-bisphosphate <=> Sedoheptulose 7-phosphate. Reaction R01845. No gene is listed for this step.
11. Sedoheptulose 7-phosphate + D-Glyceraldehyde 3-phosphate <=> D-Ribose 5-phosphate + D-Xylulose 5-phosphate. Reaction R01641 (SYN_01447), as in step 3 of module M00007.
12. D-Ribose 5-phosphate <=> D-Ribulose 5-phosphate. Reaction R01056 (SYN_02366), as in step 5 of module M00007.
13. From the product of step 11: D-Xylulose 5-phosphate <=> D-Ribulose 5-phosphate. Reaction R01529 (SYN_01763), as in step 4 of module M00007.
14. D-Ribulose 5-phosphate <=> D-Ribulose 1,5-bisphosphate. Reaction R01523. No gene is listed for this step.

Reductive citrate cycle (Arnon-Buchanan cycle) (module M00173, partly present):
1. Acetyl-CoA <=> Pyruvate. 2 Reduced ferredoxin + Acetyl-CoA + CO2 + 2 H+ <=> 2 Oxidized ferredoxin + Pyruvate + CoA (R01196, EC 1.2.7.1, 1.2.7.11). Catalysed by pyruvate ferredoxin oxidoreductase alpha subunit: SYN_00155, SYN_00692; pyruvate ferredoxin oxidoreductase beta subunit: SYN_00154, SYN_00691; pyruvate ferredoxin oxidoreductase delta subunit: SYN_00156, SYN_00694; pyruvate ferredoxin oxidoreductase gamma subunit: SYN_00157, SYN_00693; 2-oxoglutarate/2-oxoacid ferredoxin oxidoreductase subunit alpha: SYN_02498, SYN_03162; 2-oxoglutarate/2-oxoacid ferredoxin oxidoreductase subunit beta: SYN_02499, SYN_03163; pyruvate-ferredoxin/flavodoxin oxidoreductase: SYN_02201. Alternatively: Pyruvate + CoA + Oxidized flavodoxin <=> Acetyl-CoA + CO2 + Reduced flavodoxin (R10866, EC 1.2.8.1). Catalysed by pyruvate-ferredoxin/flavodoxin oxidoreductase: SYN_02201.
2. Pyruvate <=> Phosphoenolpyruvate. ATP + Pyruvate + H2O <=> AMP + Phosphoenolpyruvate + Orthophosphate (R00199, EC 2.7.9.2). Catalysed by pyruvate, water dikinase: SYN_02966.
3. Phosphoenolpyruvate <=> Oxaloacetate. Reaction R00345. No gene is listed for this step.
* Alternative to steps 2-3: Pyruvate <=> Oxaloacetate. ATP + Pyruvate + HCO3- <=> ADP + Orthophosphate + Oxaloacetate (R00344, EC 6.4.1.1). Catalysed by pyruvate carboxylase: SYN_01040; pyruvate carboxylase subunit A: SYN_01041.
4. Oxaloacetate <=> (S)-Malate. Reaction R00342. No gene is listed for this step.
5. (S)-Malate <=> Fumarate. (S)-Malate <=> Fumarate + H2O (R01082, EC 4.2.1.2). Catalysed by fumarate hydratase subunit alpha: SYN_00159; fumarate hydratase subunit beta: SYN_00158.
6. Fumarate <=> Succinate. Reaction R02164 or R00402. No gene is listed for this step.
7. Succinate <=> Succinyl-CoA. ATP + Succinate + CoA <=> ADP + Orthophosphate + Succinyl-CoA (R00405, EC 6.2.1.5). Catalysed by succinyl-CoA synthetase alpha subunit: SYN_00001, SYN_02502; succinyl-CoA synthetase beta subunit: SYN_02501, SYN_03227.
8. Succinyl-CoA <=> 2-Oxoglutarate. 2 Reduced ferredoxin + Succinyl-CoA + CO2 + 2 H+ <=> 2 Oxidized ferredoxin + 2-Oxoglutarate + CoA (R01197, EC 1.2.7.11, 1.2.7.3). Catalysed by 2-oxoglutarate/2-oxoacid ferredoxin oxidoreductase subunit alpha: SYN_02498, SYN_03162; 2-oxoglutarate/2-oxoacid ferredoxin oxidoreductase subunit beta: SYN_02499, SYN_03163; 2-oxoglutarate ferredoxin oxidoreductase subunit delta: SYN_02497; 2-oxoglutarate ferredoxin oxidoreductase subunit gamma: SYN_02500.
9. 2-Oxoglutarate <=> Isocitrate. Isocitrate + NADP+ <=> 2-Oxoglutarate + CO2 + NADPH + H+ (R00267, EC 1.1.1.42). Catalysed by isocitrate dehydrogenase: SYN_01410.
10. Isocitrate <=> cis-Aconitate. Isocitrate <=> cis-Aconitate + H2O (R01900, EC 4.2.1.3). Catalysed by aconitate hydratase: SYN_01409.
11. cis-Aconitate <=> Citrate. Citrate <=> cis-Aconitate + H2O (R01325, EC 4.2.1.3). Catalysed by aconitate hydratase: SYN_01409.
12. Citrate <=> (3S)-Citryl-CoA. Reaction R01322. No gene is listed for this step.
13. (3S)-Citryl-CoA <=> Oxaloacetate + Acetyl-CoA. Reaction R00354. No gene is listed for this step.

Pentose phosphate pathway (Pentose phosphate cycle) (module M00004, partly present):
1. beta-D-Glucose 6-phosphate <=> D-Glucono-1,5-lactone 6-phosphate. Reaction R02736 or R10907. No gene is listed for this step.
2. D-Glucono-1,5-lactone 6-phosphate <=> 6-Phospho-D-gluconate. Reaction R02035. No gene is listed for this step.
3. 6-Phospho-D-gluconate <=> D-Ribulose 5-phosphate. Reaction R01528 or R10221. No gene is listed for this step.
4. D-Ribulose 5-phosphate <=> D-Xylulose 5-phosphate. Reaction R01529 (SYN_01763), as in step 4 of module M00007.
5. From the product of step 3: D-Ribulose 5-phosphate <=> D-Ribose 5-phosphate. Reaction R01056 (SYN_02366), as in step 5 of module M00007.
6. D-Ribose 5-phosphate + D-Xylulose 5-phosphate <=> Sedoheptulose 7-phosphate + D-Glyceraldehyde 3-phosphate. Reaction R01641 (SYN_01447), as in step 3 of module M00007.
7. Sedoheptulose 7-phosphate + D-Glyceraldehyde 3-phosphate <=> D-Erythrose 4-phosphate + D-Fructose 6-phosphate. Reaction R08575 (SYN_02165), as in step 2 of module M00007.
8. D-Erythrose 4-phosphate + D-Xylulose 5-phosphate <=> D-Fructose 6-phosphate + D-Glyceraldehyde 3-phosphate. Reaction R01067 (SYN_01447), as in step 1 of module M00007.
9. D-Fructose 6-phosphate <=> alpha-D-Glucose 6-phosphate. alpha-D-Glucose 6-phosphate <=> D-Fructose 6-phosphate (R13199, EC 5.3.1.9). Catalysed by glucose-6-phosphate isomerase: SYN_02950.
10. alpha-D-Glucose 6-phosphate <=> beta-D-Glucose 6-phosphate (R02739, EC 5.3.1.9). Catalysed by glucose-6-phosphate isomerase: SYN_02950.

Benzoyl-CoA degradation, benzoyl-CoA => 3-hydroxypimeloyl-CoA (module M00541, partly present):
1. Benzoyl-CoA <=> Cyclohexa-1,5-diene-1-carbonyl-CoA. Benzoyl-CoA + Reduced acceptor <=> Cyclohexa-1,5-diene-1-carbonyl-CoA + Acceptor (R10961, EC 1.3.-.-). Catalysed by benzoyl-CoA reductase subunit BamB: SYN_00261.
2. Cyclohexa-1,5-diene-1-carbonyl-CoA <=> 6-Hydroxycyclohex-1-ene-1-carbonyl-CoA. Cyclohexa-1,5-diene-1-carbonyl-CoA + H2O <=> 6-Hydroxycyclohex-1-ene-1-carbonyl-CoA (R05597, EC 4.2.1.100). Catalysed by cyclohexa-1,5-dienecarbonyl-CoA hydratase: SYN_01653.
3. 6-Hydroxycyclohex-1-ene-1-carbonyl-CoA <=> 6-Oxocyclohex-1-ene-1-carbonyl-CoA. 6-Hydroxycyclohex-1-ene-1-carbonyl-CoA + NAD+ <=> 6-Oxocyclohex-1-ene-1-carbonyl-CoA + NADH + H+ (R05581, EC 1.1.1.368). Catalysed by 6-hydroxycyclohex-1-ene-1-carbonyl-CoA dehydrogenase: SYN_01655.
4. 6-Oxocyclohex-1-ene-1-carbonyl-CoA <=> 3-Hydroxypimeloyl-CoA. 6-Oxocyclohex-1-ene-1-carbonyl-CoA + 2 H2O <=> 3-Hydroxypimeloyl-CoA (R05594, EC 3.7.1.21). Catalysed by 6-oxocyclohex-1-ene-carbonyl-CoA hydrolase: SYN_01654.

Further reactions:
* (S)-Methylmalonyl-CoA <=> (R)-Methylmalonyl-CoA. (R)-Methylmalonyl-CoA <=> (S)-Methylmalonyl-CoA (R02765, EC 5.1.99.1). Catalysed by methylmalonyl-CoA/ethylmalonyl-CoA epimerase: SYN_00683, SYN_01971, SYN_02418.
* 4-Hydroxybutyryl-CoA <=> Crotonoyl-CoA. 4-Hydroxybutyryl-CoA <=> Crotonoyl-CoA + H2O (R10782, EC 4.2.1.120). Catalysed by 4-hydroxybutyryl-CoA dehydratase / vinylacetyl-CoA-Delta-isomerase: SYN_02445.
* Acetoacetyl-CoA <=> Acetyl-CoA. 2 Acetyl-CoA <=> CoA + Acetoacetyl-CoA (R00238, EC 2.3.1.9). Catalysed by acetyl-CoA C-acetyltransferase: SYN_01681, SYN_02642.
* (2S)-Ethylmalonyl-CoA <=> (2R)-Ethylmalonyl-CoA (R09979, EC 5.1.99.1). Catalysed by methylmalonyl-CoA/ethylmalonyl-CoA epimerase: SYN_00683, SYN_01971, SYN_02418.
* Oxaloacetate + Acetyl-CoA <=> Citrate. Citrate + CoA <=> Acetyl-CoA + H2O + Oxaloacetate (R00351, EC 2.3.3.3). Catalysed by citrate (Re)-synthase: SYN_02536.
* Isocitrate <=> Oxalosuccinate. Isocitrate + NADP+ <=> Oxalosuccinate + NADPH + H+ (R01899, EC 1.1.1.42). Catalysed by isocitrate dehydrogenase: SYN_01410.
* Oxalosuccinate <=> 2-Oxoglutarate. Oxalosuccinate <=> 2-Oxoglutarate + CO2 (R00268, EC 1.1.1.42). Catalysed by isocitrate dehydrogenase: SYN_01410.
* 2-Oxoglutarate <=> L-Glutamate. L-Glutamate + NADP+ + H2O <=> 2-Oxoglutarate + Ammonia + NADPH + H+ (R00248, EC 1.4.1.13, 1.4.1.4). Catalysed by glutamate dehydrogenase (NADP+): SYN_02382; glutamate synthase (NADPH) large chain: SYN_01630; glutamate synthase (NADPH) small chain: SYN_00606.
* Glycine <=> L-Serine. 5,10-Methylenetetrahydrofolate + Glycine + H2O <=> Tetrahydrofolate + L-Serine (R00945, EC 2.1.2.1). Catalysed by glycine hydroxymethyltransferase: SYN_02367.
* Hydroxypyruvate <=> D-Glycerate. D-Glycerate + NAD+ <=> Hydroxypyruvate + NADH + H+ (R01388, EC 1.1.1.26). Catalysed by glyoxylate reductase: SYN_01083.
* D-Glycerate <=> 2-Phospho-D-glycerate. D-Glycerate + ATP <=> 2-Phospho-D-glycerate + ADP (R08572, EC 2.7.1.165). Catalysed by glycerate 2-kinase: SYN_00869.
* 2-Phospho-D-glycerate <=> Phosphoenolpyruvate. 2-Phospho-D-glycerate <=> Phosphoenolpyruvate + H2O (R00658, EC 4.2.1.11). Catalysed by enolase 1/2/3: SYN_01733.
* Phenylacetic acid <=> Phenylacetyl-CoA. ATP + Phenylacetic acid + CoA <=> AMP + Diphosphate + Phenylacetyl-CoA (R02539, EC 6.2.1.30). Catalysed by phenylacetate-CoA ligase: SYN_01195.
* (3S)-3-Hydroxyadipyl-CoA <=> 3-Oxoadipyl-CoA. (3S)-3-Hydroxyadipyl-CoA + NAD+ <=> 3-Oxoadipyl-CoA + NADH + H+ (R06941, EC 1.1.1.157). Catalysed by 3-hydroxybutyryl-CoA dehydrogenase: SYN_01310.
* CO2 <=> Formylmethanofuran. Formylmethanofuran + 2 Oxidized ferredoxin + H2O <=> Methanofuran + 2 Reduced ferredoxin + CO2 + 2 H+ (R03015, EC 1.2.7.12). Catalysed by formylmethanofuran dehydrogenase subunit E: SYN_00638, SYN_03842.
* Coenzyme M 7-mercaptoheptanoylthreonine-phosphate heterodisulfide <=> Coenzyme B + Coenzyme M. Coenzyme B + Coenzyme M + 2 Oxidized ferredoxin <=> Coenzyme M 7-mercaptoheptanoylthreonine-phosphate heterodisulfide + 2 Reduced ferredoxin + 2 H+ (R11931, EC 1.8.7.3). Catalysed by heterodisulfide reductase subunit A2: SYN_00257, SYN_00626, SYN_01645, SYN_02423, SYN_03215.
* Coenzyme M 7-mercaptoheptanoylthreonine-phosphate heterodisulfide <=> Coenzyme B + Coenzyme M. Coenzyme B + Coenzyme M + 2 Coenzyme F420 + 2 Reduced ferredoxin + 2 H+ <=> Coenzyme M 7-mercaptoheptanoylthreonine-phosphate heterodisulfide + 2 Reduced coenzyme F420 + 2 Oxidized ferredoxin (R11928, EC 1.8.98.4). Catalysed by heterodisulfide reductase subunit A2: SYN_00257, SYN_00626, SYN_01645, SYN_02423, SYN_03215.
* Coenzyme M 7-mercaptoheptanoylthreonine-phosphate heterodisulfide <=> Coenzyme B + Coenzyme M. Coenzyme B + Coenzyme M + 2 Reduced ferredoxin + 2 H+ <=> Coenzyme M 7-mercaptoheptanoylthreonine-phosphate heterodisulfide + 2 Oxidized ferredoxin + 2 Hydrogen (R11943, EC 1.8.98.5). Catalysed by heterodisulfide reductase subunit A2: SYN_00257, SYN_00626, SYN_01645, SYN_02423, SYN_03215; F420-non-reducing hydrogenase iron-sulfur subunit: SYN_00256, SYN_00625, SYN_01646, SYN_02424, SYN_03216.
* Coenzyme M 7-mercaptoheptanoylthreonine-phosphate heterodisulfide <=> Coenzyme B + Coenzyme M. Coenzyme B + Coenzyme M + 2 Reduced ferredoxin + 2 CO2 + 2 H+ <=> Coenzyme M 7-mercaptoheptanoylthreonine-phosphate heterodisulfide + 2 Oxidized ferredoxin + 2 Formate (R11944, EC 1.8.98.6). Catalysed by heterodisulfide reductase subunit A2: SYN_00257, SYN_00626, SYN_01645, SYN_02423, SYN_03215; F420-non-reducing hydrogenase iron-sulfur subunit: SYN_00256, SYN_00625, SYN_01646, SYN_02424, SYN_03216.
* Acetate <=> Acetyl-CoA. ATP + Acetate + CoA <=> AMP + Diphosphate + Acetyl-CoA (R00235, EC 6.2.1.1). Catalysed by acetyl-CoA synthetase: SYN_01223, SYN_02635.
* Formate + Tetrahydrofolate <=> 10-Formyltetrahydrofolate. Tetrahydrofolate + Formate + ATP <=> ADP + Orthophosphate + 10-Formyltetrahydrofolate (R00943, EC 6.3.4.3). Catalysed by formate--tetrahydrofolate ligase: SYN_02008.
* 10-Formyltetrahydrofolate <=> 5,10-Methenyltetrahydrofolate. 5,10-Methenyltetrahydrofolate + H2O <=> 10-Formyltetrahydrofolate + H+ (R01655, EC 3.5.4.9). Catalysed by methylenetetrahydrofolate dehydrogenase (NADP+) / methenyltetrahydrofolate cyclohydrolase: SYN_02873.
* 5,10-Methenyltetrahydrofolate <=> 5,10-Methylenetetrahydrofolate. 5,10-Methylenetetrahydrofolate + NADP+ <=> 5,10-Methenyltetrahydrofolate + NADPH (R01220, EC 1.5.1.5). Catalysed by methylenetetrahydrofolate dehydrogenase (NADP+) / methenyltetrahydrofolate cyclohydrolase: SYN_02873.
* 5,10-Methylenetetrahydrofolate <=> 5-Methyltetrahydrofolate. 5-Methyltetrahydrofolate + NAD+ <=> 5,10-Methylenetetrahydrofolate + NADH + H+ (R07168, EC 1.5.1.54). Catalysed by methylenetetrahydrofolate reductase (NADH): SYN_02872; methionine synthase / methylenetetrahydrofolate reductase (NADH): SYN_00176.
* D-Glyceraldehyde <=> D-Glycerate. D-Glyceraldehyde + H2O + Oxidized ferredoxin <=> D-Glycerate + H+ + Reduced ferredoxin (R08571, EC 1.2.7.5). Catalysed by aldehyde:ferredoxin oxidoreductase: SYN_00140, SYN_01377, SYN_01640, SYN_03032.
* L-Aspartate <=> 4-Phospho-L-aspartate. ATP + L-Aspartate <=> ADP + 4-Phospho-L-aspartate (R00480, EC 2.7.2.4). Catalysed by aspartate kinase: SYN_02781.
* 4-Phospho-L-aspartate <=> L-Aspartate 4-semialdehyde. L-Aspartate 4-semialdehyde + Orthophosphate + NADP+ <=> 4-Phospho-L-aspartate + NADPH + H+ (R02291, EC 1.2.1.11). Catalysed by aspartate-semialdehyde dehydrogenase: SYN_00911.
* D-Fructose 6-phosphate <=> D-Fructose 1,6-bisphosphate. ATP + D-Fructose 6-phosphate <=> ADP + D-Fructose 1,6-bisphosphate (R00756, EC 2.7.1.11). Catalysed by 6-phosphofructokinase 1: SYN_00887, SYN_02953; ATP-dependent phosphofructokinase / diphosphate-dependent phosphofructokinase: SYN_00886.
* Oxaloacetate <=> Phosphoenolpyruvate. ATP + Oxaloacetate <=> ADP + Phosphoenolpyruvate + CO2 (R00341, EC 4.1.1.49). Catalysed by phosphoenolpyruvate carboxykinase (ATP): SYN_02086.
* Nitrite <=> Ammonia. Ammonia + 2 H2O + 6 Ferricytochrome c <=> Nitrite + 6 Ferrocytochrome c + 6 H+ (R05712, EC 1.7.2.2). Catalysed by nitrite reductase (cytochrome c-552): SYN_02616; cytochrome c nitrite reductase small subunit: SYN_02615.
* (Z)-But-2-ene-1,2,3-tricarboxylate <=> (2S,3R)-3-Hydroxybutane-1,2,3-tricarboxylate. (2S,3R)-3-Hydroxybutane-1,2,3-tricarboxylate <=> (Z)-But-2-ene-1,2,3-tricarboxylate + H2O (R04425, EC 4.2.1.99). Catalysed by aconitate hydratase A / 2-methylisocitrate dehydratase: SYN_01409.
* Acetaldehyde <=> Acetate. Acetaldehyde + NAD+ + H2O <=> Acetate + NADH + H+ (R00710, EC 1.2.1.3). Catalysed by aldehyde dehydrogenase (NAD+): SYN_00265.
* Acetate <=> Acetyl-CoA. ATP + Acetate + CoA <=> ADP + Acetyl-CoA + Orthophosphate (R00229, EC 6.2.1.13). Catalysed by acetate---CoA ligase (ADP-forming) subunit beta: SYN_00646; acetate---CoA ligase (ADP-forming): SYN_00049, SYN_01949, SYN_02112, SYN_02609.
* Glycolate <=> Glyoxylate. Glycolate + NAD+ <=> Glyoxylate + NADH + H+ (R00717, EC 1.1.1.26). Catalysed by glyoxylate reductase: SYN_01083.
* Pyruvate <=> Phosphoenolpyruvate. ATP + Pyruvate <=> ADP + Phosphoenolpyruvate (R00200, EC 2.7.1.40). Catalysed by pyruvate kinase: SYN_02952.
* (S)-3-Hydroxybutanoyl-CoA <=> Acetoacetyl-CoA. (S)-3-Hydroxybutanoyl-CoA + NADP+ <=> Acetoacetyl-CoA + NADPH + H+ (R01976, EC 1.1.1.157). Catalysed by 3-hydroxybutyryl-CoA dehydrogenase: SYN_01310.
* L-Glutamate <=> L-Glutamine. 2 L-Glutamate + NADP+ <=> L-Glutamine + 2-Oxoglutarate + NADPH + H+ (R00114, EC 1.4.1.13). Catalysed by glutamate synthase (NADPH) large chain: SYN_01630; glutamate synthase (NADPH) small chain: SYN_00606.
* L-Glutamate <=> 2-Oxoglutarate. L-Glutamate + NAD+ + H2O <=> 2-Oxoglutarate + Ammonia + NADH + H+ (R00243, EC 1.4.1.2). Catalysed by glutamate dehydrogenase: SYN_01242.
* L-Glutamate <=> 4-Aminobutanoate. L-Glutamate <=> 4-Aminobutanoate + CO2 (R00261, EC 4.1.1.15). Catalysed by glutamate decarboxylase: SYN_00664.
* 4-Aminobutanoate <=> Succinate semialdehyde. 4-Aminobutanoate + 2-Oxoglutarate <=> Succinate semialdehyde + L-Glutamate (R01648, EC 2.6.1.19). Catalysed by 4-aminobutyrate aminotransferase: SYN_01215.
* L-Glutamate <=> L-Glutamyl-tRNA(Glu). tRNA(Glu) + L-Glutamate + ATP <=> L-Glutamyl-tRNA(Glu) + Diphosphate + AMP (R05578, EC 6.1.1.17). Catalysed by glutamyl-tRNA synthetase: SYN_02557.
* L-Glutamyl-tRNA(Glu) <=> (S)-4-Amino-5-oxopentanoate. L-Glutamyl-tRNA(Glu) + NADPH + H+ <=> (S)-4-Amino-5-oxopentanoate + tRNA(Glu) + NADP+ (R04109, EC 1.2.1.70). Catalysed by glutamyl-tRNA reductase: SYN_02274.
* (S)-4-Amino-5-oxopentanoate <=> 5-Aminolevulinate. 5-Aminolevulinate <=> (S)-4-Amino-5-oxopentanoate (R02272, EC 5.4.3.8). Catalysed by glutamate-1-semialdehyde 2,1-aminomutase: SYN_00583.
* 5-Aminolevulinate <=> Porphobilinogen. 2 5-Aminolevulinate <=> Porphobilinogen + 2 H2O (R00036, EC 4.2.1.24). Catalysed by porphobilinogen synthase: SYN_02267.
* Porphobilinogen <=> Hydroxymethylbilane. 4 Porphobilinogen + H2O <=> Hydroxymethylbilane + 4 Ammonia (R00084, EC 2.5.1.61). Catalysed by hydroxymethylbilane synthase: SYN_02273.
* Hydroxymethylbilane <=> Uroporphyrinogen III. Hydroxymethylbilane <=> Uroporphyrinogen III + H2O (R03165, EC 4.2.1.75). Catalysed by uroporphyrinogen III methyltransferase / synthase: SYN_02272.
* Uroporphyrinogen III <=> Precorrin 2. 2 S-Adenosyl-L-methionine + Uroporphyrinogen III <=> 2 S-Adenosyl-L-homocysteine + Precorrin 2 (R03194, EC 2.1.1.107). Catalysed by uroporphyrinogen III methyltransferase / synthase: SYN_02272.
* 3-Phospho-D-glycerate <=> 3-Phosphonooxypyruvate. 3-Phospho-D-glycerate + NAD+ <=> 3-Phosphonooxypyruvate + NADH + H+ (R01513, EC 1.1.1.95). Catalysed by D-3-phosphoglycerate dehydrogenase / 2-oxoglutarate reductase: SYN_00123.
* D-Fructose 6-phosphate <=> D-Fructose 1,6-bisphosphate. Diphosphate + D-Fructose 6-phosphate <=> Orthophosphate + D-Fructose 1,6-bisphosphate (R00764, EC 2.7.1.90). Catalysed by ATP-dependent phosphofructokinase / diphosphate-dependent phosphofructokinase: SYN_00886.
* D-Ribose 5-phosphate <=> 5-Phospho-alpha-D-ribose 1-diphosphate. ATP + D-Ribose 5-phosphate <=> AMP + 5-Phospho-alpha-D-ribose 1-diphosphate (R01049, EC 2.7.6.1). Catalysed by ribose-phosphate pyrophosphokinase: SYN_02767.
* Glutaryl-CoA <=> Glutaconyl-1-CoA. Glutaryl-CoA + Acceptor <=> Glutaconyl-1-CoA + Reduced acceptor (R05579, EC 1.3.99.32). Catalysed by glutaryl-CoA dehydrogenase (non-decarboxylating): SYN_00480.
* Glutaconyl-1-CoA <=> Crotonoyl-CoA. Glutaconyl-1-CoA <=> Crotonoyl-CoA + CO2 (R03028, EC 7.2.4.5). Catalysed by glutaconyl-CoA decarboxylase subunit alpha: SYN_00481; carboxybiotin decarboxylase: SYN_00115, SYN_01431, SYN_01434.
* L-Serine <=> O-Acetyl-L-serine. L-Serine + Acetyl-CoA <=> O-Acetyl-L-serine + CoA (R00586, EC 2.3.1.30). Catalysed by serine O-acetyltransferase: SYN_01257.
* Hydrogen sulfide + O-Acetyl-L-serine <=> Acetate + L-Cysteine. O-Acetyl-L-serine + Hydrogen sulfide <=> L-Cysteine + Acetate (R00897, EC 2.5.1.47). Catalysed by cysteine synthase: SYN_00446, SYN_01253.
* L-Serine <=> 5,10-Methylenetetrahydromethanopterin. L-Serine + 5,6,7,8-Tetrahydromethanopterin <=> 5,10-Methylenetetrahydromethanopterin + Glycine + H2O (R09099, EC 2.1.2.1). Catalysed by glycine hydroxymethyltransferase: SYN_02367.
* 2-Phospho-D-glycerate <=> 3-Phospho-D-glycerate (R01518, EC 5.4.2.12). Catalysed by 2,3-bisphosphoglycerate-independent phosphoglycerate mutase: SYN_01002; 2,3-bisphosphoglycerate-independent phosphoglycerate mutase: SYN_00621, SYN_00891, SYN_02641.
* alpha-D-Glucose 6-phosphate <=> beta-D-Fructose 6-phosphate (R02740, EC 5.3.1.9). Catalysed by glucose-6-phosphate isomerase: SYN_02950.
* Formate <=> CO2. Formate + NAD+ <=> H+ + CO2 + NADH (R00519, EC 1.17.1.9). Catalysed by formate dehydrogenase major subunit: SYN_00602, SYN_00603, SYN_00629, SYN_00634, SYN_00635, SYN_02138; formate dehydrogenase iron-sulfur subunit: SYN_00604, SYN_00633, SYN_00720; formate dehydrogenase subunit gamma: SYN_00605, SYN_00632.
* Formylmethanofuran <=> Formate. Formylmethanofuran + H2O <=> Formate + Methanofuran (R08060, EC 1.2.7.12). Catalysed by formylmethanofuran dehydrogenase subunit E: SYN_00638, SYN_03842.
* L-Aspartate 4-semialdehyde <=> (2S,4S)-4-Hydroxy-2,3,4,5-tetrahydrodipicolinate. L-Aspartate 4-semialdehyde + Pyruvate <=> (2S,4S)-4-Hydroxy-2,3,4,5-tetrahydrodipicolinate + H2O (R10147, EC 4.3.3.7). Catalysed by 4-hydroxy-tetrahydrodipicolinate synthase: SYN_02161.
* Cyclohexane-1-carbonyl-CoA <=> Cyclohex-1-ene-1-carbonyl-CoA. Cyclohexane-1-carbonyl-CoA + Electron-transferring flavoprotein <=> Cyclohex-1-ene-1-carbonyl-CoA + Reduced electron-transferring flavoprotein (R10601, EC 1.3.8.11). Catalysed by cyclohexane-1-carbonyl-CoA dehydrogenase: SYN_02586.
* Ammonia <=> L-Glutamine. ATP + L-Glutamate + Ammonia <=> ADP + Orthophosphate + L-Glutamine (R00253, EC 6.3.1.2). Catalysed by glutamine synthetase: SYN_01613, SYN_01628.
* 3'-Phosphoadenylyl sulfate <=> Adenylyl sulfate. 3'-Phosphoadenylyl sulfate + H2O <=> Adenylyl sulfate + Orthophosphate (R00508, EC 3.1.3.7). Catalysed by bifunctional oligoribonuclease and PAP phosphatase NrnA: SYN_01784.
* Cyclohexa-1,5-diene-1-carbonyl-CoA <=> Cyclohex-1-ene-1-carbonyl-CoA. Cyclohex-1-ene-1-carbonyl-CoA + Electron-transferring flavoprotein <=> Cyclohexa-1,5-diene-1-carbonyl-CoA + Reduced electron-transferring flavoprotein (R09252, EC 1.3.8.10). Catalysed by cyclohex-1-ene-1-carbonyl-CoA dehydrogenase: SYN_02587.
* Anthranilate <=> Anthraniloyl-CoA. ATP + Anthranilate + CoA <=> AMP + Diphosphate + Anthraniloyl-CoA (R00982, EC 6.2.1.32). Catalysed by 2-aminobenzoate-CoA ligase: SYN_02417.
* Thiosulfate <=> Sulfite. Thiosulfate + Cyanide ion <=> Sulfite + Thiocyanate (R01931, EC 2.8.1.1). Catalysed by thiosulfate/3-mercaptopyruvate sulfurtransferase: SYN_00143.
* Thiosulfate <=> Hydrogen sulfide. Thiosulfate + Menaquinol <=> Sulfite + Hydrogen sulfide + Menaquinone (R10149, EC 1.8.5.5). Catalysed by thiosulfate reductase / polysulfide reductase chain A: SYN_01672.
* Carbamoyl phosphate <=> Ammonia + CO2. ATP + Ammonia + HCO3- <=> ADP + Carbamoyl phosphate + H2O (R00150, EC 2.7.2.2). Catalysed by carbamate kinase: SYN_01213.
* UDP-glucose <=> UDP-glucuronate. UDP-glucose + H2O + 2 NAD+ <=> UDP-glucuronate + 2 NADH + 2 H+ (R00286, EC 1.1.1.22). Catalysed by UDPglucose 6-dehydrogenase: SYN_00532.
* Ethanol <=> Acetaldehyde. Ethanol + NAD+ <=> Acetaldehyde + NADH + H+ (R00754, EC 1.1.1.1). Catalysed by alcohol dehydrogenase, propanol-preferring: SYN_01159.
* D-Fructose 1-phosphate <=> Glycerone phosphate. D-Fructose 1-phosphate <=> Glycerone phosphate + D-Glyceraldehyde (R02568, EC 4.1.2.13). Catalysed by fructose 1,6-bisphosphate aldolase/phosphatase: SYN_02232; fructose-bisphosphate aldolase, class II: SYN_00557, SYN_02954.
* beta-D-Glucose <=> beta-D-Glucose 6-phosphate. ATP + beta-D-Glucose <=> ADP + beta-D-Glucose 6-phosphate (R01600, EC 2.7.1.2). Catalysed by glucokinase: SYN_02951.
* alpha-D-Glucose <=> alpha-D-Glucose 6-phosphate. ATP + alpha-D-Glucose <=> ADP + alpha-D-Glucose 6-phosphate (R01786, EC 2.7.1.2). Catalysed by glucokinase: SYN_02951.
* D-Glucose 1-phosphate <=> alpha-D-Glucose 6-phosphate (R00959, EC 5.4.2.2). Catalysed by phosphoglucomutase: SYN_01343; phosphomannomutase / phosphoglucomutase: SYN_00938.
* Benzoyl phosphate <=> Benzoate. Benzoyl phosphate + H2O <=> Benzoate + Orthophosphate (R01421, EC 3.6.1.7). Catalysed by acylphosphatase: SYN_02936.
* Pyridoxamine <=> Pyridoxal. Pyridoxamine + H2O + Oxygen <=> Pyridoxal + Ammonia + Hydrogen peroxide (R01710, EC 1.4.3.5). Catalysed by pyridoxamine 5'-phosphate oxidase: SYN_03000.
* Pyridoxine <=> Pyridoxal. Pyridoxine + Oxygen <=> Pyridoxal + Hydrogen peroxide (R01711, EC 1.4.3.5). Catalysed by pyridoxamine 5'-phosphate oxidase: SYN_03000.
* O-Phospho-L-homoserine <=> L-Threonine. O-Phospho-L-homoserine + H2O <=> L-Threonine + Orthophosphate (R01466, EC 4.2.3.1). Catalysed by threonine synthase: SYN_02122.
* L-Homoserine <=> L-Aspartate 4-semialdehyde. L-Homoserine + NAD+ <=> L-Aspartate 4-semialdehyde + NADH + H+ (R01773, EC 1.1.1.3). Catalysed by homoserine dehydrogenase: SYN_00890.
* L-Homoserine <=> L-Aspartate 4-semialdehyde. L-Homoserine + NADP+ <=> L-Aspartate 4-semialdehyde + NADPH + H+ (R01775, EC 1.1.1.3). Catalysed by homoserine dehydrogenase: SYN_00890.
* L-Homoserine <=> O-Succinyl-L-homoserine. Succinyl-CoA + L-Homoserine <=> CoA + O-Succinyl-L-homoserine (R01777, EC 2.3.1.46). Catalysed by homoserine O-acetyltransferase/O-succinyltransferase: SYN_01260.
* N-Succinyl-LL-2,6-diaminoheptanedioate <=> LL-2,6-Diaminoheptanedioate. N-Succinyl-LL-2,6-diaminoheptanedioate + H2O <=> Succinate + LL-2,6-Diaminoheptanedioate (R02734, EC 3.5.1.18). Catalysed by succinyl-diaminopimelate desuccinylase: SYN_02795.
* LL-2,6-Diaminoheptanedioate <=> meso-2,6-Diaminoheptanedioate (R02735, EC 5.1.1.7). Catalysed by diaminopimelate epimerase: SYN_00169, SYN_00706.
* meso-2,6-Diaminoheptanedioate <=> L-Lysine. meso-2,6-Diaminoheptanedioate <=> L-Lysine + CO2 (R00451, EC 4.1.1.20). Catalysed by diaminopimelate decarboxylase: SYN_02160.
* 2-Carboxy-2,5-dihydro-5-oxofuran-2-acetate <=> 2-Oxo-2,3-dihydrofuran-5-acetate. 2-Carboxy-2,5-dihydro-5-oxofuran-2-acetate <=> 2-Oxo-2,3-dihydrofuran-5-acetate + CO2 (R03470, EC 4.1.1.44). Catalysed by 4-carboxymuconolactone decarboxylase: SYN_02871.
* D-Allose 6-phosphate <=> D-Allulose 6-phosphate (R09030, EC 5.3.1.6). Catalysed by ribose 5-phosphate isomerase B: SYN_02366.
* O-Phospho-L-serine <=> 3-Phosphonooxypyruvate. O-Phospho-L-serine + 2-Oxoglutarate <=> 3-Phosphonooxypyruvate + L-Glutamate (R04173, EC 2.6.1.52). Catalysed by phosphoserine aminotransferase: SYN_00124.
* 2,3,4,5-Tetrahydrodipicolinate <=> (2S,4S)-4-Hydroxy-2,3,4,5-tetrahydrodipicolinate. 2,3,4,5-Tetrahydrodipicolinate + NAD+ + H2O <=> (2S,4S)-4-Hydroxy-2,3,4,5-tetrahydrodipicolinate + NADH + H+ (R04198, EC 1.17.1.8). Catalysed by 4-hydroxy-tetrahydrodipicolinate reductase: SYN_02162.
* 2,3,4,5-Tetrahydrodipicolinate <=> (2S,4S)-4-Hydroxy-2,3,4,5-tetrahydrodipicolinate. 2,3,4,5-Tetrahydrodipicolinate + NADP+ + H2O <=> (2S,4S)-4-Hydroxy-2,3,4,5-tetrahydrodipicolinate + NADPH + H+ (R04199, EC 1.17.1.8). Catalysed by 4-hydroxy-tetrahydrodipicolinate reductase: SYN_02162.
* N-Succinyl-LL-2,6-diaminoheptanedioate <=> N-Succinyl-2-L-amino-6-oxoheptanedioate. N-Succinyl-LL-2,6-diaminoheptanedioate + 2-Oxoglutarate <=> N-Succinyl-2-L-amino-6-oxoheptanedioate + L-Glutamate (R04475, EC 2.6.1.17). Catalysed by acetylornithine/N-succinyldiaminopimelate aminotransferase: SYN_00570, SYN_02155.
* Chloroacetaldehyde <=> Chloroacetic acid. Chloroacetaldehyde + NAD+ + H2O <=> Chloroacetic acid + NADH + H+ (R05286, EC 1.2.1.3). Catalysed by aldehyde dehydrogenase (NAD+): SYN_00265.
* trans-3-Chloro-2-propene-1-ol <=> trans-3-Chloroallyl aldehyde. trans-3-Chloro-2-propene-1-ol + NAD+ <=> trans-3-Chloroallyl aldehyde + NADH + H+ (R05233, EC 1.1.1.1). Catalysed by alcohol dehydrogenase, propanol-preferring: SYN_01159.
* trans-3-Chloroallyl aldehyde <=> trans-3-Chloroacrylic acid. trans-3-Chloroallyl aldehyde + H2O <=> trans-3-Chloroacrylic acid + 2 H+ (R05237, EC 1.2.1.3). Catalysed by aldehyde dehydrogenase (NAD+): SYN_00265.
* cis-3-Chloro-2-propene-1-ol <=> cis-3-Chloroallyl aldehyde. cis-3-Chloro-2-propene-1-ol + NAD+ <=> cis-3-Chloroallyl aldehyde + NADH + H+ (R05234, EC 1.1.1.1). Catalysed by alcohol dehydrogenase, propanol-preferring: SYN_01159.
* cis-3-Chloroallyl aldehyde <=> cis-3-Chloroacrylic acid. cis-3-Chloroallyl aldehyde + H2O <=> cis-3-Chloroacrylic acid + 2 H+ (R05238, EC 1.2.1.3). Catalysed by aldehyde dehydrogenase (NAD+): SYN_00265.
* Lactoyl-CoA <=> (S)-Lactate. Lactoyl-CoA + Acetate <=> (S)-Lactate + Acetyl-CoA (R05508, EC 2.8.3.1). Catalysed by propionate CoA-transferase: SYN_02597.
* 1-Hydroxymethylnaphthalene <=> 1-Naphthaldehyde. 1-Hydroxymethylnaphthalene + NAD+ <=> 1-Naphthaldehyde + NADH + H+ (R06917, EC 1.1.1.1). Catalysed by alcohol dehydrogenase, propanol-preferring: SYN_01159.
* (2-Naphthyl)methanol <=> 2-Naphthaldehyde. (2-Naphthyl)methanol + NAD+ <=> 2-Naphthaldehyde + NADH + H+ (R06927, EC 1.1.1.1). Catalysed by alcohol dehydrogenase, propanol-preferring: SYN_01159.
* 2,4-Diamino-6-nitrotoluene <=> 2,4-Diamino-6-hydroxylaminotoluene (R08034, EC 1.2.7.1). Catalysed by pyruvate ferredoxin oxidoreductase alpha subunit: SYN_00155, SYN_00692; pyruvate ferredoxin oxidoreductase beta subunit: SYN_00154, SYN_00691; pyruvate ferredoxin oxidoreductase delta subunit: SYN_00156, SYN_00694; pyruvate ferredoxin oxidoreductase gamma subunit: SYN_00157, SYN_00693.

Modules complete in this genome:
* Pentose phosphate pathway, non-oxidative phase, fructose-6P => ribose-5P (M00007)
